Cardiolipin Biosynthesis CL(14:0(3-OH)/16:1(9Z)/14:0(3-OH)/16:1(9Z)) (SMP0670155)

Organism: Escherichia coli (strain UTI89 / UPEC)
Category: Metabolite Pathway / Metabolic
Propagated by homology from SMP0641396

Summary
Phospholipids are membrane components in E. coli. The major phospholipids of E. coli are phosphatidylethanolamine, phosphatidylglycerol, and cardiolipin. All phospholipids contain sn-glycerol-3-phosphate esterified with fatty acids at the sn-1 and sn-2 positions. The reaction starts from a glycerone phosphate (dihydroxyacetone phosphate) produced in glycolysis. The glycerone phosphate is transformed into an sn-glycerol 3-phosphate (glycerol 3 phosphate) by NADPH-driven glycerol-3-phosphate dehydrogenase. sn-Glycerol 3-phosphate is transformed to a 1-acyl-sn-glycerol 3-phosphate (lysophosphatidic acid). This can be achieved by an sn-glycerol-3-phosphate acyltransferase that interacts either with a long-chain acyl-CoA or with an acyl-[acp]. The 1-acyl-sn-glycerol 3-phosphate is transformed into a 1,2-diacyl-sn-glycerol 3-phosphate (phosphatidic acid) through a 1-acylglycerol-3-phosphate O-acyltransferase. This compound is then converted into a CPD-diacylglycerol through a CTP phosphatidate cytididyltransferase. CPD-diacylglycerol can be transformed either into an L-1-phosphatidylserine or an L-1-phosphatidylglycerol-phosphate through a phosphatidylserine synthase or a phosphatidylglycerophosphate synthase, respectively. The L-1-phosphatidylserine transforms into L-1-phosphatidylethanolamine through a phosphatidylserine decarboxylase. On the other hand, L-1-phosphatidylglycerol-phosphate gets transformed into an L-1-phosphatidyl-glycerol through a phosphatidylglycerophosphatase. These 2 products combine to produce a cardiolipin and an ethanolamine. The L-1 phosphatidyl-glycerol can also interact with cardiolipin synthase resulting in a glycerol and a cardiolipin.